One subsystem of iZM4_478 (danlab-uw/zmRBA), a genome-scale metabolic model of Zymomonas mobilis subsp. mobilis ZM4 = ATCC 31821: 5 reactions and 5 genes.

1. nitrogenase (ferredoxin), EC 1.18.6.1
   16 ATP + 4 Ferredoxin (reduced form 4:2) + 16 H2O + Nitrogen <=> 16 ADP + 4 Ferredoxin (oxidized form 4:2) + H2 + 6 H+ + 2 Ammonium + 16 Phosphate  (cytoplasm)
   Genes: ZMO1823 and ZMO1824 and ZMO1825

2. nitrogenase (flavodoxin), EC 1.18.6.1
   16 ATP + 16 H2O + Nitrogen + 8 Flavodoxin reduced <=> 16 ADP + H2 + 6 H+ + 2 Ammonium + 16 Phosphate + 8 flavodoxin semi oxidized  (cytoplasm)
   Genes: ZMO1823 and ZMO1824 and ZMO1825

3. Nitrilase, EC 3.5.5.1
   2 H2O + 3-Indoleacetonitrile <=> Indole-3-acetate + Ammonium  (cytoplasm)
   Genes: ZMO1207 or ZMO1439

4. Nitrilase, EC 3.5.5.1
   alpha-Aminopropiononitrile + 2 H2O <=> L-Alanine + Ammonium  (cytoplasm)
   Genes: ZMO1207 or ZMO1439

5. Nitrilase, EC 3.5.5.1
   gamma-Amino-gamma-cyanobutanoate + 2 H2O <=> L-Glutamate + Ammonium  (cytoplasm)
   Genes: ZMO1207 or ZMO1439

Subsystem: Nitrogen Metabolism